# Microbial metabolism in diverse environments - Gordonia sp. JH63 (part 2 of 3)
KEGG pathway goj01120
Organism: Gordonia sp. JH63 (Prokaryotes > Bacteria > Actinomycetota > Gordonia)
Projected from a reference pathway through KEGG orthologs, so not all of it need apply to this organism.

Further reactions:
Oxalosuccinate <=> 2-Oxoglutarate. Oxalosuccinate <=> 2-Oxoglutarate + CO2 (R00268, EC 1.1.1.42). Catalysed by isocitrate dehydrogenase: GR168_19315.
2-Oxoglutarate <=> L-Glutamate. L-Glutamate + NADP+ + H2O <=> 2-Oxoglutarate + Ammonia + NADPH + H+ (R00248, EC 1.4.1.13, 1.4.1.4). Catalysed by glutamate dehydrogenase (NADP+): GR168_12995; glutamate synthase (NADPH) large chain: gltB (GR168_01085), gltB (GR168_14145); glutamate synthase (NADPH) small chain: gltD (GR168_01090), gltD (GR168_14140).
5-Oxopentanoate <=> Glutarate. 5-Oxopentanoate + NAD+ + H2O <=> Glutarate + NADH + H+ (R02401, EC 1.2.1.20). Catalysed by succinate-semialdehyde dehydrogenase / glutarate-semialdehyde dehydrogenase: GR168_01135, GR168_04770, GR168_12980, GR168_19215.
Glutaryl-CoA <=> Crotonoyl-CoA. Glutaryl-CoA + Electron-transferring flavoprotein <=> Crotonoyl-CoA + Reduced electron-transferring flavoprotein + CO2 (R02488, EC 1.3.8.6). Catalysed by glutaryl-CoA dehydrogenase: GR168_19915.
Glycine <=> L-Serine. 5,10-Methylenetetrahydrofolate + Glycine + H2O <=> Tetrahydrofolate + L-Serine (R00945, EC 2.1.2.1). Catalysed by glycine hydroxymethyltransferase: GR168_07745, GR168_09030.
D-Glycerate <=> 2-Phospho-D-glycerate. D-Glycerate + ATP <=> 2-Phospho-D-glycerate + ADP (R08572, EC 2.7.1.165). Catalysed by glycerate 2-kinase: GR168_14735, GR168_20815.
2-Phospho-D-glycerate <=> Phosphoenolpyruvate. 2-Phospho-D-glycerate <=> Phosphoenolpyruvate + H2O (R00658, EC 4.2.1.11). Catalysed by enolase 1/2/3: GR168_07290.
2-(1,2-Epoxy-1,2-dihydrophenyl)acetyl-CoA <=> 2-Oxepin-2(3H)-ylideneacetyl-CoA (R09837, EC 5.3.3.18). Catalysed by 2-(1,2-epoxy-1,2-dihydrophenyl)acetyl-CoA isomerase: GR168_15465.
3-Oxo-5,6-dehydrosuberyl-CoA <=> 5-Carboxy-2-pentenoyl-CoA. 3-Oxo-5,6-dehydrosuberyl-CoA + CoA <=> 5-Carboxy-2-pentenoyl-CoA + Acetyl-CoA (R09839, EC 2.3.1.223). Catalysed by 2-(1,2-epoxy-1,2-dihydrophenyl)acetyl-CoA isomerase: GR168_15465.
5-Carboxy-2-pentenoyl-CoA <=> (3S)-3-Hydroxyadipyl-CoA. 5-Carboxy-2-pentenoyl-CoA + H2O <=> (3S)-3-Hydroxyadipyl-CoA (R06942, EC 4.2.1.17). Catalysed by enoyl-CoA hydratase: GR168_04195, GR168_15775, GR168_19770; 3-hydroxyacyl-CoA dehydrogenase / enoyl-CoA hydratase / 3-hydroxybutyryl-CoA epimerase: GR168_21110.
(3S)-3-Hydroxyadipyl-CoA <=> 3-Oxoadipyl-CoA. (3S)-3-Hydroxyadipyl-CoA + NAD+ <=> 3-Oxoadipyl-CoA + NADH + H+ (R06941, EC 1.1.1.157, 1.1.1.35). Catalysed by 3-hydroxybutyryl-CoA dehydrogenase: GR168_03555, GR168_04065, GR168_19185; 3-hydroxyacyl-CoA dehydrogenase / enoyl-CoA hydratase / 3-hydroxybutyryl-CoA epimerase: GR168_21110.
3-Oxoadipyl-CoA <=> Succinyl-CoA. Succinyl-CoA + Acetyl-CoA <=> CoA + 3-Oxoadipyl-CoA (R00829, EC 2.3.1.16). Catalysed by acetyl-CoA acyltransferase: GR168_02330, GR168_07010, GR168_12960, GR168_18710, GR168_18810.
5,10-Methylenetetrahydromethanopterin <=> 5-Methyl-5,6,7,8-tetrahydromethanopterin. 5,10-Methylenetetrahydromethanopterin + Reduced coenzyme F420 <=> 5-Methyl-5,6,7,8-tetrahydromethanopterin + Coenzyme F420 (R04464, EC 1.5.98.2). Catalysed by 5,10-methylenetetrahydromethanopterin reductase: GR168_18065.
Acetate <=> Acetyl-CoA. ATP + Acetate + CoA <=> AMP + Diphosphate + Acetyl-CoA (R00235, EC 6.2.1.1). Catalysed by acetyl-CoA synthetase: GR168_00835, acs (GR168_02600).
10-Formyltetrahydrofolate <=> 5,10-Methenyltetrahydrofolate. 5,10-Methenyltetrahydrofolate + H2O <=> 10-Formyltetrahydrofolate + H+ (R01655, EC 3.5.4.9). Catalysed by methylenetetrahydrofolate dehydrogenase (NADP+) / methenyltetrahydrofolate cyclohydrolase: GR168_08120.
5,10-Methenyltetrahydrofolate <=> 5,10-Methylenetetrahydrofolate. 5,10-Methylenetetrahydrofolate + NADP+ <=> 5,10-Methenyltetrahydrofolate + NADPH (R01220, EC 1.5.1.5). Catalysed by methylenetetrahydrofolate dehydrogenase (NADP+) / methenyltetrahydrofolate cyclohydrolase: GR168_08120.
5,10-Methylenetetrahydrofolate <=> 5-Methyltetrahydrofolate. 5-Methyltetrahydrofolate + NAD+ <=> 5,10-Methylenetetrahydrofolate + NADH + H+ (R07168, EC 1.5.1.54). Catalysed by methylenetetrahydrofolate reductase (NADH): GR168_14560.
Maleic acid <=> Fumarate (R01087, EC 5.2.1.1). Catalysed by maleate isomerase: GR168_19300.
(2R)-3-Sulfolactate <=> 3-Sulfopyruvate. (2R)-3-Sulfolactate + NAD+ <=> 3-Sulfopyruvate + NADH + H+ (R07136, EC 1.1.1.37). Catalysed by malate dehydrogenase: GR168_13330.
3-Oxopropanoate <=> Acetyl-CoA. 3-Oxopropanoate + CoA + NAD+ <=> Acetyl-CoA + CO2 + NADH + H+ (R00705, EC 1.2.1.18, 1.2.1.27). Catalysed by malonate-semialdehyde dehydrogenase (acetylating) / methylmalonate-semialdehyde dehydrogenase: mmsA (GR168_18395).
3-Oxopropanoate <=> Acetyl-CoA. 3-Oxopropanoate + CoA + NADP+ <=> Acetyl-CoA + CO2 + NADPH + H+ (R00706, EC 1.2.1.18). Catalysed by malonate-semialdehyde dehydrogenase (acetylating) / methylmalonate-semialdehyde dehydrogenase: mmsA.
D-Fructose 6-phosphate <=> D-Fructose 1,6-bisphosphate. ATP + D-Fructose 6-phosphate <=> ADP + D-Fructose 1,6-bisphosphate (R00756, EC 2.7.1.11). Catalysed by ATP-dependent phosphofructokinase / diphosphate-dependent phosphofructokinase: GR168_15645.
Ectoine <=> N(alpha)-Acetyl-L-2,4-diaminobutyrate. Ectoine + H2O <=> N(alpha)-Acetyl-L-2,4-diaminobutyrate (R09800, EC 3.5.4.44). Catalysed by ectoine hydrolase: GR168_19220.
Nitrite <=> Ammonia. Ammonia + 3 NADP+ + 2 H2O <=> Nitrite + 3 NADPH + 3 H+ (R00789, EC 1.7.1.4). Catalysed by nitrite reductase [NAD(P)H] small subunit: GR168_06590; nitrite reductase [NAD(P)H] large subunit: GR168_06585.
Acetaldehyde <=> Acetate. Acetaldehyde + NAD+ + H2O <=> Acetate + NADH + H+ (R00710, EC 1.2.1.3). Catalysed by aldehyde dehydrogenase (NAD+): GR168_04440, GR168_07450, GR168_18125.
Acetaldehyde <=> Acetate. Acetaldehyde + NADP+ + H2O <=> Acetate + NADPH + H+ (R00711, EC 1.2.1.-). Catalysed by aldehyde dehydrogenase: GR168_00915.
Glycolate <=> Glyoxylate. Glycolate + Oxygen <=> Glyoxylate + Hydrogen peroxide (R00475, EC 1.1.3.15). Catalysed by glycolate dehydrogenase FAD-linked subunit: GR168_20160.
Glycolate <=> Glyoxylate. Glycolate + Acceptor <=> Glyoxylate + Reduced acceptor (R00476, EC 1.1.99.14). Catalysed by glycolate dehydrogenase FAD-linked subunit: GR168_20160.
(S)-Malate <=> Glyoxylate. (S)-Malate + CoA <=> Acetyl-CoA + H2O + Glyoxylate (R00472, EC 2.3.3.9). Catalysed by malate synthase: GR168_13265.
Pyruvate <=> Phosphoenolpyruvate. ATP + Pyruvate <=> ADP + Phosphoenolpyruvate (R00200, EC 2.7.1.40). Catalysed by pyruvate kinase: pyk (GR168_14135), GR168_15190.
Phosphoenolpyruvate <=> Enolpyruvoyl-2-diphospho-5'-guanosine. Phosphoenolpyruvate + GTP <=> Enolpyruvoyl-2-diphospho-5'-guanosine + Diphosphate (R12646, EC 2.7.7.105). Catalysed by 2-phospho-L-lactate/phosphoenolpyruvate guanylyltransferase: cofC.
Enolpyruvoyl-2-diphospho-5'-guanosine + 7,8-Didemethyl-8-hydroxy-5-deazariboflavin <=> Dehydro coenzyme F420-0. Enolpyruvoyl-2-diphospho-5'-guanosine + 7,8-Didemethyl-8-hydroxy-5-deazariboflavin <=> GMP + Dehydro coenzyme F420-0 (R12648, EC 2.7.8.28). Catalysed by LPPG:FO 2-phospho-L-lactate transferase: GR168_15925.
Dehydro coenzyme F420-0 <=> Coenzyme F420-0. Coenzyme F420-0 + FMN <=> Dehydro coenzyme F420-0 + Reduced FMN (R12720, EC 1.3.8.17). Catalysed by dehydro coenzyme F420 reductase / coenzyme F420-0:L-glutamate ligase / coenzyme F420-1:gamma-L-glutamate ligase: GR168_15930.
Pyruvate <=> Acetyl-CoA. Pyruvate + CoA + NAD+ <=> Acetyl-CoA + CO2 + NADH + H+ (R00209, EC 1.2.1.104). Catalysed by pyruvate dehydrogenase E1 component: aceE (GR168_15025); dihydrolipoyl dehydrogenase: lpdA (GR168_03505), lpdA (GR168_21965); pyruvate dehydrogenase E2 component (dihydrolipoyllysine-residue acetyltransferase): sucB (GR168_14770).
Succinate semialdehyde <=> Succinate. Succinate semialdehyde + NAD+ + H2O <=> Succinate + NADH + H+ (R00713, EC 1.2.1.16). Catalysed by succinate-semialdehyde dehydrogenase / glutarate-semialdehyde dehydrogenase: GR168_01135, GR168_04770, GR168_12980, GR168_19215.
Succinate semialdehyde <=> Succinate. Succinate semialdehyde + NADP+ + H2O <=> Succinate + NADPH + H+ (R00714, EC 1.2.1.16, 1.2.1.79). Catalysed by succinate-semialdehyde dehydrogenase / glutarate-semialdehyde dehydrogenase: GR168_01135, GR168_04770, GR168_12980, GR168_19215.
(S)-3-Hydroxybutanoyl-CoA <=> Acetoacetyl-CoA. (S)-3-Hydroxybutanoyl-CoA + NADP+ <=> Acetoacetyl-CoA + NADPH + H+ (R01976, EC 1.1.1.157). Catalysed by 3-hydroxybutyryl-CoA dehydrogenase: GR168_03555, GR168_04065, GR168_19185.
4-Methylcatechol <=> 3-Methyl-cis,cis-hexadienedioate. 4-Methylcatechol + Oxygen <=> 3-Methyl-cis,cis-hexadienedioate (R05299, EC 1.13.11.1). Catalysed by catechol 1,2-dioxygenase: catA.
Oxaloacetate <=> Phosphoenolpyruvate. GTP + Oxaloacetate <=> GDP + Phosphoenolpyruvate + CO2 (R00431, EC 4.1.1.32). Catalysed by phosphoenolpyruvate carboxykinase (GTP): GR168_20945.
Oxaloacetate <=> Phosphoenolpyruvate. ITP + Oxaloacetate <=> IDP + Phosphoenolpyruvate + CO2 (R00726, EC 4.1.1.32). Catalysed by phosphoenolpyruvate carboxykinase (GTP): GR168_20945.
Adipyl-CoA <=> 5-Carboxy-2-pentenoyl-CoA. Adipyl-CoA + FAD <=> 5-Carboxy-2-pentenoyl-CoA + FADH2 (R06943, EC 1.3.99.-). Catalysed by acyl-CoA dehydrogenase: GR168_07025.
L-Glutamate <=> L-Glutamine. 2 L-Glutamate + NADP+ <=> L-Glutamine + 2-Oxoglutarate + NADPH + H+ (R00114, EC 1.4.1.13). Catalysed by glutamate synthase (NADPH) large chain: gltB; glutamate synthase (NADPH) small chain: gltD.
L-Glutamate <=> 2-Oxoglutarate. L-Glutamate + NAD+ + H2O <=> 2-Oxoglutarate + Ammonia + NADH + H+ (R00243, EC 1.4.1.2). Catalysed by glutamate dehydrogenase: GR168_09530.
2-Oxoglutarate <=> Succinyl-CoA. 2-Oxoglutarate + CoA + NAD+ <=> Succinyl-CoA + CO2 + NADH + H+ (R08549, EC 1.2.1.105). Catalysed by dihydrolipoyl dehydrogenase: lpdA; multifunctional 2-oxoglutarate metabolism enzyme: GR168_08915.
L-Glutamate <=> 4-Aminobutanoate. L-Glutamate <=> 4-Aminobutanoate + CO2 (R00261, EC 4.1.1.15). Catalysed by glutamate decarboxylase: GR168_02130.
4-Aminobutanoate <=> Succinate semialdehyde. 4-Aminobutanoate + 2-Oxoglutarate <=> Succinate semialdehyde + L-Glutamate (R01648, EC 2.6.1.19). Catalysed by 4-aminobutyrate aminotransferase: GR168_19205.
L-Glutamate <=> L-Glutamyl-tRNA(Glu). tRNA(Glu) + L-Glutamate + ATP <=> L-Glutamyl-tRNA(Glu) + Diphosphate + AMP (R05578, EC 6.1.1.17). Catalysed by glutamyl-tRNA synthetase: GR168_02195, GR168_15550.
L-Glutamyl-tRNA(Glu) <=> (S)-4-Amino-5-oxopentanoate. L-Glutamyl-tRNA(Glu) + NADPH + H+ <=> (S)-4-Amino-5-oxopentanoate + tRNA(Glu) + NADP+ (R04109, EC 1.2.1.70). Catalysed by glutamyl-tRNA reductase: GR168_04700.
(S)-4-Amino-5-oxopentanoate <=> 5-Aminolevulinate. 5-Aminolevulinate <=> (S)-4-Amino-5-oxopentanoate (R02272, EC 5.4.3.8). Catalysed by glutamate-1-semialdehyde 2,1-aminomutase: hemL (GR168_04780).
5-Aminolevulinate <=> Porphobilinogen. 2 5-Aminolevulinate <=> Porphobilinogen + 2 H2O (R00036, EC 4.2.1.24). Catalysed by porphobilinogen synthase: hemB (GR168_04715).
Porphobilinogen <=> Hydroxymethylbilane. 4 Porphobilinogen + H2O <=> Hydroxymethylbilane + 4 Ammonia (R00084, EC 2.5.1.61). Catalysed by hydroxymethylbilane synthase: hemC (GR168_04705).
Hydroxymethylbilane <=> Uroporphyrinogen III. Hydroxymethylbilane <=> Uroporphyrinogen III + H2O (R03165, EC 4.2.1.75). Catalysed by uroporphyrinogen-III synthase: GR168_16825; uroporphyrinogen III methyltransferase / synthase: GR168_04710.
Uroporphyrinogen III <=> Precorrin 2. 2 S-Adenosyl-L-methionine + Uroporphyrinogen III <=> 2 S-Adenosyl-L-homocysteine + Precorrin 2 (R03194, EC 2.1.1.107). Catalysed by uroporphyrin-III C-methyltransferase / precorrin-2 dehydrogenase / sirohydrochlorin ferrochelatase: cobA (GR168_10140); uroporphyrinogen III methyltransferase / synthase: GR168_04710.
Precorrin 2 <=> Sirohydrochlorin. Precorrin 2 + NAD+ <=> Sirohydrochlorin + NADH + H+ (R03947, EC 1.3.1.76). Catalysed by uroporphyrin-III C-methyltransferase / precorrin-2 dehydrogenase / sirohydrochlorin ferrochelatase: cobA.
Isocitrate <=> Glyoxylate. Isocitrate <=> Succinate + Glyoxylate (R00479, EC 4.1.3.1). Catalysed by isocitrate/methylisocitrate lyase: aceA.
3-Phospho-D-glycerate <=> 3-Phosphonooxypyruvate. 3-Phospho-D-glycerate + NAD+ <=> 3-Phosphonooxypyruvate + NADH + H+ (R01513, EC 1.1.1.95). Catalysed by D-3-phosphoglycerate dehydrogenase / 2-oxoglutarate reductase: GR168_15575.
D-Fructose 6-phosphate <=> D-Fructose 1,6-bisphosphate. Diphosphate + D-Fructose 6-phosphate <=> Orthophosphate + D-Fructose 1,6-bisphosphate (R00764, EC 2.7.1.90). Catalysed by ATP-dependent phosphofructokinase / diphosphate-dependent phosphofructokinase: GR168_15645.
D-Ribose 5-phosphate <=> 5-Phospho-alpha-D-ribose 1-diphosphate. ATP + D-Ribose 5-phosphate <=> AMP + 5-Phospho-alpha-D-ribose 1-diphosphate (R01049, EC 2.7.6.1). Catalysed by ribose-phosphate pyrophosphokinase: GR168_07135.
L-Serine <=> 5,10-Methylenetetrahydromethanopterin. L-Serine + 5,6,7,8-Tetrahydromethanopterin <=> 5,10-Methylenetetrahydromethanopterin + Glycine + H2O (R09099, EC 2.1.2.1). Catalysed by glycine hydroxymethyltransferase: GR168_07745, GR168_09030.
2-Phospho-D-glycerate <=> 3-Phospho-D-glycerate (R01518, EC 5.4.2.11). Catalysed by 2,3-bisphosphoglycerate-dependent phosphoglycerate mutase: GR168_04605.
alpha-D-Glucose 6-phosphate <=> beta-D-Fructose 6-phosphate (R02740, EC 5.3.1.9). Catalysed by glucose-6-phosphate isomerase: GR168_06320.
Toluate <=> cis-1,2-Dihydroxy-4-methylcyclohexa-3,5-diene-1-carboxylate. Toluate + Oxygen + NADPH + H+ <=> cis-1,2-Dihydroxy-4-methylcyclohexa-3,5-diene-1-carboxylate + NADP+ (R05291, EC 1.14.12.-). Catalysed by benzoate/toluate 1,2-dioxygenase subunit alpha: benA; benzoate/toluate 1,2-dioxygenase subunit beta: benB; benzoate/toluate 1,2-dioxygenase reductase component: GR168_19735.
Homogentisate <=> 4-Maleylacetoacetate. Homogentisate + Oxygen <=> 4-Maleylacetoacetate (R02519, EC 1.13.11.5). Catalysed by homogentisate 1,2-dioxygenase: GR168_22320.
Formate <=> CO2. Formate + NAD+ <=> H+ + CO2 + NADH (R00519, EC 1.17.1.9). Catalysed by formate dehydrogenase major subunit: GR168_19435, GR168_19440; formate dehydrogenase iron-sulfur subunit: GR168_19445.
Benzoate <=> (1R,6S)-1,6-Dihydroxycyclohexa-2,4-diene-1-carboxylate. Benzoate + NADPH + H+ + Oxygen <=> (1R,6S)-1,6-Dihydroxycyclohexa-2,4-diene-1-carboxylate + NADP+ (R05622, EC 1.14.12.10). Catalysed by benzoate/toluate 1,2-dioxygenase subunit alpha: benA; benzoate/toluate 1,2-dioxygenase subunit beta: benB; benzoate/toluate 1,2-dioxygenase reductase component: GR168_19735.
Formaldehyde <=> Formate. 2 Formaldehyde + H2O <=> Formate + Methanol (R00614, EC 1.2.98.1). Catalysed by formaldehyde dismutase / methanol dehydrogenase: mdo (GR168_09100).
S-(Hydroxymethyl)glutathione <=> S-Formylglutathione. S-(Hydroxymethyl)glutathione + NAD+ <=> S-Formylglutathione + NADH + H+ (R06983, EC 1.1.1.284). Catalysed by S-(hydroxymethyl)glutathione dehydrogenase / alcohol dehydrogenase: GR168_15065.
Methylamine <=> N-Methyl-L-glutamate. Methylamine + L-Glutamate <=> Ammonia + N-Methyl-L-glutamate (R01586, EC 2.1.1.21). Catalysed by methylamine---glutamate N-methyltransferase subunit A: GR168_22530; methylamine---glutamate N-methyltransferase subunit B: GR168_22525; methylamine---glutamate N-methyltransferase subunit C: GR168_22520.
D-Gluconic acid <=> 6-Phospho-D-gluconate. ATP + D-Gluconic acid <=> ADP + 6-Phospho-D-gluconate (R01737, EC 2.7.1.12). Catalysed by gluconokinase: GR168_02410.
L-Aspartate 4-semialdehyde <=> (2S,4S)-4-Hydroxy-2,3,4,5-tetrahydrodipicolinate. L-Aspartate 4-semialdehyde + Pyruvate <=> (2S,4S)-4-Hydroxy-2,3,4,5-tetrahydrodipicolinate + H2O (R10147, EC 4.3.3.7). Catalysed by 4-hydroxy-tetrahydrodipicolinate synthase: dapA (GR168_10340).
L-2,4-Diaminobutanoate <=> 1,3-Diaminopropane. L-2,4-Diaminobutanoate <=> 1,3-Diaminopropane + CO2 (R07650, EC 4.1.1.86). Catalysed by L-2,4-diaminobutyrate decarboxylase: GR168_03050.
Ectoine <=> 5-Hydroxyectoine. Ectoine + 2-Oxoglutarate + Oxygen <=> 5-Hydroxyectoine + Succinate + CO2 (R08050, EC 1.14.11.55). Catalysed by ectoine hydroxylase: thpD (GR168_19825).
5-Hydroxyectoine <=> (2S,3S)-2-Acetamido-3-hydroxy-4-aminobutyrate. 5-Hydroxyectoine + H2O <=> (2S,3S)-2-Acetamido-3-hydroxy-4-aminobutyrate (R13638, EC 3.5.4.44). Catalysed by ectoine hydrolase: GR168_19220.
Pimeloyl-CoA <=> 6-Carboxyhex-2-enoyl-CoA. Pimeloyl-CoA + NAD+ <=> 6-Carboxyhex-2-enoyl-CoA + NADH + H+ (R05311, EC 1.3.1.62). Catalysed by pimeloyl-CoA dehydrogenase large subunit: GR168_03220; pimeloyl-CoA dehydrogenase small subunit: GR168_16155.
3-Hydroxypimeloyl-CoA <=> 3-Oxopimeloyl-CoA. 3-Hydroxypimeloyl-CoA + NAD+ <=> 3-Oxopimeloyl-CoA + NADH + H+ (R05305, EC 1.1.1.35). Catalysed by 3-hydroxyacyl-CoA dehydrogenase / enoyl-CoA hydratase / 3-hydroxybutyryl-CoA epimerase: GR168_21110.
3-Oxopimeloyl-CoA <=> Glutaryl-CoA. 3-Oxopimeloyl-CoA + CoA <=> Glutaryl-CoA + Acetyl-CoA (R05586, EC 2.3.1.16). Catalysed by acetyl-CoA acyltransferase: GR168_02330, GR168_07010, GR168_12960, GR168_18710, GR168_18810.
Xanthine <=> Urate. Xanthine + NAD+ + H2O <=> Urate + NADH + H+ (R02103, EC 1.17.1.4). Catalysed by xanthine dehydrogenase YagR molybdenum-binding subunit: GR168_08430; xanthine dehydrogenase YagS FAD-binding subunit: GR168_08435; xanthine dehydrogenase YagT iron-sulfur-binding subunit: GR168_08440.
5-Hydroxyisourate <=> 5-Hydroxy-2-oxo-4-ureido-2,5-dihydro-1H-imidazole-5-carboxylate. 5-Hydroxyisourate + H2O <=> 5-Hydroxy-2-oxo-4-ureido-2,5-dihydro-1H-imidazole-5-carboxylate (R06601, EC 3.5.2.17). Catalysed by 5-hydroxyisourate hydrolase: uraH (GR168_08410).
5-Hydroxy-2-oxo-4-ureido-2,5-dihydro-1H-imidazole-5-carboxylate <=> (S)-Allantoin. 5-Hydroxy-2-oxo-4-ureido-2,5-dihydro-1H-imidazole-5-carboxylate <=> (S)-Allantoin + CO2 (R06604, EC 4.1.1.97). Catalysed by 2-oxo-4-hydroxy-4-carboxy-5-ureidoimidazoline decarboxylase: uraD (GR168_08415).
(S)-Allantoin <=> Allantoate. (S)-Allantoin + H2O <=> Allantoate (R02425, EC 3.5.2.5). Catalysed by allantoinase: allB (GR168_05665).
Urea <=> HCO3- + Ammonia. Urea + 2 H2O <=> HCO3- + 2 Ammonia (R13420, EC 3.5.1.5). Catalysed by urease subunit alpha: ureC (GR168_03385), GR168_13210; urease subunit beta: GR168_13215; urease subunit gamma: GR168_13220; urease subunit gamma/beta: ureB (GR168_03380).
Ammonia <=> L-Glutamine. ATP + L-Glutamate + Ammonia <=> ADP + Orthophosphate + L-Glutamine (R00253, EC 6.3.1.2). Catalysed by glutamine synthetase: GR168_06230, glnA (GR168_14800), glnA (GR168_14840), glnT (GR168_22535).
(S)-Ureidoglycine <=> (S)-Ureidoglycolate. (S)-Ureidoglycine + H2O <=> (S)-Ureidoglycolate + Ammonia (R05554, EC 3.5.3.26). Catalysed by (S)-ureidoglycine aminohydrolase: GR168_05765.
(S)-Allantoin <=> (R)(-)-Allantoin (R03925, EC 5.1.99.3). Catalysed by allantoin racemase: GR168_05675.
Urate <=> 5-Hydroxyisourate. Urate + NADH + H+ + Oxygen <=> 5-Hydroxyisourate + NAD+ + H2O (R09514, EC 1.14.13.113). Catalysed by FAD-dependent urate hydroxylase: hpxO (GR168_15885).
Acrylic acid <=> Acrylamide. Acrylic acid + Ammonia <=> Acrylamide + H2O (R05551, EC 3.5.1.4). Catalysed by amidase: GR168_03240, GR168_21575.
3'-Phosphoadenylyl sulfate <=> Adenylyl sulfate. 3'-Phosphoadenylyl sulfate + H2O <=> Adenylyl sulfate + Orthophosphate (R00508, EC 3.1.3.7). Catalysed by 3'(2'), 5'-bisphosphate nucleotidase: GR168_04325, GR168_06295; bifunctional oligoribonuclease and PAP phosphatase NrnA: GR168_10200.
O-Succinyl-L-homoserine + Hydrogen sulfide <=> L-Homocysteine + Succinate (R01288, EC 2.5.1.48, 2.5.1.-). Catalysed by cystathionine gamma-synthase: GR168_07575; O-succinylhomoserine sulfhydrylase: GR168_18980.
Hydrogen sulfide <=> Polysulfide. n Hydrogen sulfide + n Quinone <=> Polysulfide + n Hydroquinone (R10152, EC 1.8.5.4). Catalysed by sulfide:quinone oxidoreductase: GR168_16470.
Thiosulfate <=> Sulfite. Thiosulfate + Cyanide ion <=> Sulfite + Thiocyanate (R01931, EC 2.8.1.1). Catalysed by thiosulfate/3-mercaptopyruvate sulfurtransferase: GR168_08620, GR168_10750, GR168_18520, GR168_19690.
D-Glucose 1-phosphate <=> UDP-glucose. UTP + D-Glucose 1-phosphate <=> Diphosphate + UDP-glucose (R00289, EC 2.7.7.9). Catalysed by UTP--glucose-1-phosphate uridylyltransferase: GR168_06695.
UDP-glucose <=> UDP-glucuronate. UDP-glucose + H2O + 2 NAD+ <=> UDP-glucuronate + 2 NADH + 2 H+ (R00286, EC 1.1.1.22). Catalysed by UDPglucose 6-dehydrogenase: GR168_20460.
O-Phospho-L-serine <=> L-Serine. O-Phospho-L-serine + H2O <=> L-Serine + Orthophosphate (R00582, EC 3.1.3.3). Catalysed by phosphoserine phosphatase: serB (GR168_15820); phosphoserine phosphatase: GR168_21975.
Ethanol <=> Acetaldehyde. Ethanol + NADP+ <=> Acetaldehyde + NADPH + H+ (R00746, EC 1.1.1.2). Catalysed by alcohol dehydrogenase (NADP+): GR168_21555.
Ethanol <=> Acetaldehyde. Ethanol + NAD+ <=> Acetaldehyde + NADH + H+ (R00754, EC 1.1.1.1). Catalysed by S-(hydroxymethyl)glutathione dehydrogenase / alcohol dehydrogenase: GR168_15065; alcohol dehydrogenase, propanol-preferring: GR168_12470.
D-Fructose 1-phosphate <=> Glycerone phosphate. D-Fructose 1-phosphate <=> Glycerone phosphate + D-Glyceraldehyde (R02568, EC 4.1.2.13). Catalysed by fructose-bisphosphate aldolase, class II: fbaA.
beta-D-Glucose <=> beta-D-Glucose 6-phosphate. ATP + beta-D-Glucose <=> ADP + beta-D-Glucose 6-phosphate (R01600, EC 2.7.1.2). Catalysed by glucokinase: GR168_14605.
beta-D-Glucose <=> beta-D-Glucose 6-phosphate. Polyphosphate + beta-D-Glucose <=> Polyphosphate + beta-D-Glucose 6-phosphate (R02187, EC 2.7.1.63). Catalysed by polyphosphate glucokinase: GR168_10605.
alpha-D-Glucose <=> alpha-D-Glucose 6-phosphate. ATP + alpha-D-Glucose <=> ADP + alpha-D-Glucose 6-phosphate (R01786, EC 2.7.1.2). Catalysed by glucokinase: GR168_14605.
alpha-D-Glucose <=> alpha-D-Glucose 6-phosphate. Polyphosphate + alpha-D-Glucose <=> Polyphosphate + alpha-D-Glucose 6-phosphate (R02189, EC 2.7.1.63). Catalysed by polyphosphate glucokinase: GR168_10605.
D-Glucose 1-phosphate <=> alpha-D-Glucose 6-phosphate (R00959, EC 5.4.2.2). Catalysed by phosphoglucomutase: GR168_16530.
Butanal <=> Butanoyl-CoA. Butanal + CoA + NAD+ <=> Butanoyl-CoA + NADH + H+ (R01172, EC 1.2.1.10). Catalysed by acetaldehyde dehydrogenase: GR168_04205, GR168_19975, GR168_23120.
Benzoyl phosphate <=> Benzoate. Benzoyl phosphate + H2O <=> Benzoate + Orthophosphate (R01421, EC 3.6.1.7). Catalysed by acylphosphatase: GR168_09830.
Cholesterol <=> Cholest-4-en-3-one. Cholesterol + Oxygen <=> Cholest-4-en-3-one + Hydrogen peroxide (R01459, EC 1.1.3.6). Catalysed by cholesterol oxidase: GR168_05610, GR168_07975, GR168_21740.
Cholest-4-en-3-one <=> Delta4-Dafachronic acid. Cholest-4-en-3-one + 6 Reduced ferredoxin + 6 H+ + 3 Oxygen <=> Delta4-Dafachronic acid + 6 Oxidized ferredoxin + 4 H2O (R11357, EC 1.14.15.29). Catalysed by cholest-4-en-3-one 26-monooxygenase: GR168_18705.
Delta4-Dafachronic acid <=> (25S)-3-Oxocholest-4-en-26-oyl-CoA. ATP + Delta4-Dafachronic acid + CoA <=> AMP + Diphosphate + (25S)-3-Oxocholest-4-en-26-oyl-CoA (R10770, EC 6.2.1.42). Catalysed by 3-oxocholest-4-en-26-oate---CoA ligase: GR168_04145, GR168_18650.
(25S)-3-Oxocholest-4-en-26-oyl-CoA <=> 3-Oxocholest-4,24-dien-26-oyl-CoA. (25S)-3-Oxocholest-4-en-26-oyl-CoA + Acceptor <=> 3-Oxocholest-4,24-dien-26-oyl-CoA + Reduced acceptor (R13463, EC 1.3.99.-). Catalysed by 3-oxocholest-4-en-26-oyl-CoA dehydrogenase alpha subunit: GR168_18605; 3-oxocholest-4-en-26-oyl-CoA dehydrogenase beta subunit: GR168_18610.
(25R)-3-Oxocholest-4-en-26-oate <=> (25R)-3-Oxocholest-4-en-26-oyl-CoA. (25R)-3-Oxocholest-4-en-26-oate + ATP + CoA <=> (25R)-3-Oxocholest-4-en-26-oyl-CoA + AMP + Diphosphate (R13461, EC 6.2.1.42). Catalysed by 3-oxocholest-4-en-26-oate---CoA ligase: GR168_04145, GR168_18650.
Pyridoxamine <=> Pyridoxal. Pyridoxamine + H2O + Oxygen <=> Pyridoxal + Ammonia + Hydrogen peroxide (R01710, EC 1.4.3.5). Catalysed by pyridoxamine 5'-phosphate oxidase: pdxH (GR168_05965), GR168_19630.
Pyridoxine <=> Pyridoxal. Pyridoxine + Oxygen <=> Pyridoxal + Hydrogen peroxide (R01711, EC 1.4.3.5). Catalysed by pyridoxamine 5'-phosphate oxidase: pdxH, GR168_19630.
L-Homoserine <=> O-Phospho-L-homoserine. ATP + L-Homoserine <=> ADP + O-Phospho-L-homoserine (R01771, EC 2.7.1.39). Catalysed by homoserine kinase: GR168_08990.
O-Phospho-L-homoserine <=> L-Threonine. O-Phospho-L-homoserine + H2O <=> L-Threonine + Orthophosphate (R01466, EC 4.2.3.1). Catalysed by threonine synthase: GR168_08985.
L-Homoserine <=> L-Aspartate 4-semialdehyde. L-Homoserine + NAD+ <=> L-Aspartate 4-semialdehyde + NADH + H+ (R01773, EC 1.1.1.3). Catalysed by homoserine dehydrogenase: GR168_08980.
